Starch and sucrose metabolism in an organism or community that the file does not name
Subsystem of 24_shewanella_putrefaciens_gca_003315425 (hariszaf/metabolic_toy_model), a genome-scale metabolic model of an organism or community that the file does not name. It holds 7 reactions and 6 genes.
The model file names no subsystems; reactions are grouped by the subsystem or pathway that their identifiers have in BiGG, VMH, KEGG or MetaCyc, so a group may be only a fragment of its pathway.

reaction | equation | compartment | EC | gene rule | PMID
rxn00695_c0: ATP:alpha-D-glucose-1-phosphate adenylyltransferase | ATP + Glucose-1-phosphate => PPi + ADPglucose | cytosol | 2.7.7.27 | ENSB:-wyCZGPlxIz3htR | -
rxn05746_c0: Maltodextrin glucosidase (maltotriose) | H2O + Amylotriose <=> D-Glucose + Maltose | cytosol | 2.4.1.8, 3.2.1.20 | ENSB:ZVoB8kh4NilvfCu or ENSB:boK_zR-jRtG6vOQ | -
rxn08127_c0: Amylomaltase (maltotetraose) | Maltose + Maltotetraose <=> D-Glucose + Maltopentaose | cytosol | 2.4.1.25, 2.4.1.8, 3.2.1.20 | ENSB:7CPLt9YKLep18IH | -
rxn01132_c0: Maltose:phosphate 1-beta-D-glucosyltransferase | Phosphate + Maltose <=> D-Glucose + beta-D-Glucose 1-phosphate | cytosol | 2.4.1.8 | ENSB:qIoRTJZoGtGTC4E | -
rxn08128_c0: Amylomaltase (maltopentaose) | Maltose + Maltopentaose <=> D-Glucose + Maltohexaose | cytosol | 2.4.1.25, 2.4.1.8, 3.2.1.20 | ENSB:7CPLt9YKLep18IH | -
rxn08126_c0: Amylomaltase (maltotriose) | Maltose + Amylotriose <=> D-Glucose + Maltotetraose | cytosol | 2.4.1.25, 2.4.1.8, 3.2.1.20 | ENSB:7CPLt9YKLep18IH | -
rxn00022_c0: maltose glucohydrolase | H2O + Maltose => 2 D-Glucose | cytosol | 3.2.1.20 | ENSB:ZVoB8kh4NilvfCu or ENSB:boK_zR-jRtG6vOQ or ENSB:jrEVZI58vCSSEcb | -

Genes: ENSB:ZVoB8kh4NilvfCu, ENSB:boK_zR-jRtG6vOQ, ENSB:jrEVZI58vCSSEcb, ENSB:7CPLt9YKLep18IH, ENSB:-wyCZGPlxIz3htR, ENSB:qIoRTJZoGtGTC4E